# Metabolic pathways - Streptomyces fungicidicus (part 2 of 9)
KEGG pathway sfug01100
Organism: Streptomyces fungicidicus (Prokaryotes > Bacteria > Actinomycetota > Streptomyces)
Projected from a reference pathway through KEGG orthologs, so not all of it need apply to this organism.
Only part of this genome's gene assignments is listed here.

Histidine biosynthesis, PRPP => histidine (module M00026, complete in this genome):
Step 4: 5-(5-Phospho-D-ribosylaminoformimino)-1-(5-phosphoribosyl)-imidazole-4-carboxamide <=> N-(5'-Phospho-D-1'-ribulosylformimino)-5-amino-1-(5''-phospho-D-ribosyl)-4-imidazolecarboxamide (R04640, EC 5.3.1.16). Catalysed by phosphoribosyl isomerase A: CNQ36_09070.
Step 5: N-(5'-Phospho-D-1'-ribulosylformimino)-5-amino-1-(5''-phospho-D-ribosyl)-4-imidazolecarboxamide <=> D-erythro-1-(Imidazol-4-yl)glycerol 3-phosphate. N-(5'-Phospho-D-1'-ribulosylformimino)-5-amino-1-(5''-phospho-D-ribosyl)-4-imidazolecarboxamide + L-Glutamine <=> D-erythro-1-(Imidazol-4-yl)glycerol 3-phosphate + 1-(5'-Phosphoribosyl)-5-amino-4-imidazolecarboxamide + L-Glutamate (R04558, EC 4.3.2.10). Catalysed by imidazole glycerol-phosphate synthase subunit HisF: CNQ36_09060; imidazole glycerol-phosphate synthase subunit HisH: CNQ36_09075.
Step 6: D-erythro-1-(Imidazol-4-yl)glycerol 3-phosphate <=> 3-(Imidazol-4-yl)-2-oxopropyl phosphate. D-erythro-1-(Imidazol-4-yl)glycerol 3-phosphate <=> 3-(Imidazol-4-yl)-2-oxopropyl phosphate + H2O (R03457, EC 4.2.1.19). Catalysed by imidazoleglycerol-phosphate dehydratase: CNQ36_09080.
Step 7: 3-(Imidazol-4-yl)-2-oxopropyl phosphate <=> L-Histidinol phosphate. L-Histidinol phosphate + 2-Oxoglutarate <=> 3-(Imidazol-4-yl)-2-oxopropyl phosphate + L-Glutamate (R03243, EC 2.6.1.9). Catalysed by histidinol-phosphate aminotransferase: CNQ36_08020, CNQ36_09085, hisC (CNQ36_17205).
Step 8: L-Histidinol phosphate <=> L-Histidinol. L-Histidinol phosphate + H2O <=> L-Histidinol + Orthophosphate (R03013, EC 3.1.3.15). Catalysed by histidinol-phosphatase: hisN (CNQ36_23625).
Step 9: L-Histidinol <=> L-Histidinal. L-Histidinol + NAD+ <=> L-Histidinal + NADH + H+ (R03012, EC 1.1.1.23). Catalysed by histidinol dehydrogenase: hisD (CNQ36_09090).
Step 10: L-Histidinal <=> L-Histidine. L-Histidinal + H2O + NAD+ <=> L-Histidine + NADH + H+ (R01163, EC 1.1.1.23). Catalysed by histidinol dehydrogenase: hisD.

Lysine biosynthesis, succinyl-DAP pathway, aspartate => lysine (module M00016, complete in this genome):
Step 1: L-Aspartate <=> 4-Phospho-L-aspartate. ATP + L-Aspartate <=> ADP + 4-Phospho-L-aspartate (R00480, EC 2.7.2.4). Catalysed by aspartate kinase: CNQ36_18795.
Step 2: 4-Phospho-L-aspartate <=> L-Aspartate 4-semialdehyde. L-Aspartate 4-semialdehyde + Orthophosphate + NADP+ <=> 4-Phospho-L-aspartate + NADPH + H+ (R02291, EC 1.2.1.11). Catalysed by aspartate-semialdehyde dehydrogenase: CNQ36_12040, CNQ36_18800.
Step 3: L-Aspartate 4-semialdehyde <=> (2S,4S)-4-Hydroxy-2,3,4,5-tetrahydrodipicolinate. L-Aspartate 4-semialdehyde + Pyruvate <=> (2S,4S)-4-Hydroxy-2,3,4,5-tetrahydrodipicolinate + H2O (R10147, EC 4.3.3.7). Catalysed by 4-hydroxy-tetrahydrodipicolinate synthase: CNQ36_08200, dapA (CNQ36_08300), CNQ36_27070, dapA (CNQ36_28655).
Step 4: (2S,4S)-4-Hydroxy-2,3,4,5-tetrahydrodipicolinate <=> 2,3,4,5-Tetrahydrodipicolinate. 2,3,4,5-Tetrahydrodipicolinate + NAD+ + H2O <=> (2S,4S)-4-Hydroxy-2,3,4,5-tetrahydrodipicolinate + NADH + H+ (R04198, EC 1.17.1.8). Catalysed by 4-hydroxy-tetrahydrodipicolinate reductase: CNQ36_28635. Alternatively: 2,3,4,5-Tetrahydrodipicolinate + NADP+ + H2O <=> (2S,4S)-4-Hydroxy-2,3,4,5-tetrahydrodipicolinate + NADPH + H+ (R04199, EC 1.17.1.8). Catalysed by 4-hydroxy-tetrahydrodipicolinate reductase: CNQ36_28635.
Step 5: 2,3,4,5-Tetrahydrodipicolinate <=> N-Succinyl-2-L-amino-6-oxoheptanedioate. Succinyl-CoA + 2,3,4,5-Tetrahydrodipicolinate + H2O <=> CoA + N-Succinyl-2-L-amino-6-oxoheptanedioate (R04365, EC 2.3.1.117). Catalysed by 2,3,4,5-tetrahydropyridine-2,6-dicarboxylate N-succinyltransferase: dapD (CNQ36_08315).
Step 6: N-Succinyl-2-L-amino-6-oxoheptanedioate <=> N-Succinyl-LL-2,6-diaminoheptanedioate. N-Succinyl-LL-2,6-diaminoheptanedioate + 2-Oxoglutarate <=> N-Succinyl-2-L-amino-6-oxoheptanedioate + L-Glutamate (R04475, EC 2.6.1.17). Catalysed by acetylornithine/N-succinyldiaminopimelate aminotransferase: CNQ36_06565; N-succinyldiaminopimelate aminotransferase: CNQ36_18590.
Step 7: N-Succinyl-LL-2,6-diaminoheptanedioate <=> LL-2,6-Diaminoheptanedioate. N-Succinyl-LL-2,6-diaminoheptanedioate + H2O <=> Succinate + LL-2,6-Diaminoheptanedioate (R02734, EC 3.5.1.18). Catalysed by succinyl-diaminopimelate desuccinylase: CNQ36_23255.
Step 8: LL-2,6-Diaminoheptanedioate <=> meso-2,6-Diaminoheptanedioate (R02735, EC 5.1.1.7). Catalysed by diaminopimelate epimerase: dapF (CNQ36_06335), CNQ36_28920.
Step 9: meso-2,6-Diaminoheptanedioate <=> L-Lysine. meso-2,6-Diaminoheptanedioate <=> L-Lysine + CO2 (R00451, EC 4.1.1.20). Catalysed by diaminopimelate decarboxylase: CNQ36_14040, lysA (CNQ36_24375).

Cobalamin biosynthesis, cobyrinate a,c-diamide => cobalamin (module M00122, complete in this genome):
Step 1: Cob(II)yrinate a,c diamide <=> Adenosyl cobyrinate a,c diamide. 2 ATP + 2 Cob(II)yrinate a,c diamide + [Reduced NADPH---hemoprotein reductase] <=> 2 Triphosphate + 2 Adenosyl cobyrinate a,c diamide + [Oxidized NADPH---hemoprotein reductase] (R12184, EC 2.5.1.17). Catalysed by cob(I)alamin adenosyltransferase: CNQ36_24510; cob(I)alamin adenosyltransferase: cobO (CNQ36_07975).
Step 2: Adenosyl cobyrinate a,c diamide <=> Adenosyl cobyrinate hexaamide. Adenosyl cobyrinate a,c diamide + 4 L-Glutamine + 4 ATP + 4 H2O <=> Adenosyl cobyrinate hexaamide + 4 L-Glutamate + 4 Orthophosphate + 4 ADP (R05225, EC 6.3.5.10). Catalysed by adenosylcobyric acid synthase: CNQ36_07960.
Step 3: Adenosyl cobyrinate hexaamide <=> Adenosyl cobinamide. ATP + Adenosyl cobyrinate hexaamide + (R)-1-Aminopropan-2-ol <=> ADP + Orthophosphate + Adenosyl cobinamide (R07302, EC 6.3.1.10). Catalysed by adenosylcobinamide-phosphate synthase: CNQ36_07955.
Step 4: Adenosyl cobinamide <=> Adenosyl cobinamide phosphate. Adenosyl cobinamide + ATP <=> Adenosyl cobinamide phosphate + ADP (R05221, EC 2.7.1.156). Catalysed by adenosylcobinamide kinase / adenosylcobinamide-phosphate guanylyltransferase: CNQ36_09685. Alternatively: Adenosyl cobinamide + GTP <=> Adenosyl cobinamide phosphate + GDP (R06558, EC 2.7.1.156). Catalysed by adenosylcobinamide kinase / adenosylcobinamide-phosphate guanylyltransferase: CNQ36_09685.
- Alternative to steps 3-4: Adenosyl cobyrinate hexaamide <=> Adenosyl cobinamide phosphate. Adenosyl cobyrinate hexaamide + D-1-Aminopropan-2-ol O-phosphate + ATP <=> Adenosyl cobinamide phosphate + ADP + Orthophosphate (R06529, EC 6.3.1.10). Catalysed by adenosylcobinamide-phosphate synthase: CNQ36_07955.
Step 5: Adenosyl cobinamide phosphate <=> Adenosine-GDP-cobinamide. Adenosyl cobinamide phosphate + GTP <=> Adenosine-GDP-cobinamide + Diphosphate (R05222, EC 2.7.7.62). Catalysed by adenosylcobinamide kinase / adenosylcobinamide-phosphate guanylyltransferase: CNQ36_09685.
Step 6: New starting compound: Dimethylbenzimidazole <=> N1-(5-Phospho-alpha-D-ribosyl)-5,6-dimethylbenzimidazole. Nicotinate D-ribonucleotide + Dimethylbenzimidazole <=> Nicotinate + N1-(5-Phospho-alpha-D-ribosyl)-5,6-dimethylbenzimidazole + H+ (R04148, EC 2.4.2.21). Catalysed by nicotinate-nucleotide--dimethylbenzimidazole phosphoribosyltransferase: CNQ36_06445, cobT (CNQ36_09695).
Step 7: N1-(5-Phospho-alpha-D-ribosyl)-5,6-dimethylbenzimidazole <=> alpha-Ribazole. N1-(5-Phospho-alpha-D-ribosyl)-5,6-dimethylbenzimidazole + H2O <=> alpha-Ribazole + Orthophosphate (R04594, EC 3.1.3.73). Catalysed by ribonuclease H / adenosylcobalamin/alpha-ribazole phosphatase: CNQ36_10515.
Step 8: Adenosine-GDP-cobinamide + alpha-Ribazole <=> Cobamide coenzyme. Cobamide coenzyme + GMP <=> Adenosine-GDP-cobinamide + alpha-Ribazole (R05223, EC 2.7.8.26). Catalysed by adenosylcobinamide-GDP ribazoletransferase: CNQ36_09705.

Gluconeogenesis, oxaloacetate => fructose-6P (module M00003, complete in this genome):
Step 1: Oxaloacetate <=> Phosphoenolpyruvate. GTP + Oxaloacetate <=> GDP + Phosphoenolpyruvate + CO2 (R00431, EC 4.1.1.32). Catalysed by phosphoenolpyruvate carboxykinase (GTP): CNQ36_22430. Alternatively: ITP + Oxaloacetate <=> IDP + Phosphoenolpyruvate + CO2 (R00726, EC 4.1.1.32). Catalysed by phosphoenolpyruvate carboxykinase (GTP): CNQ36_22430.
Step 2: Phosphoenolpyruvate <=> 2-Phospho-D-glycerate. Reaction R00658 (CNQ36_14145), as in step 9 of module M00001.
Step 3: 2-Phospho-D-glycerate <=> 3-Phospho-D-glycerate. Reaction R01518 (CNQ36_15795), as in step 8 of module M00001.
Step 4: 3-Phospho-D-glycerate <=> 3-Phospho-D-glyceroyl phosphate. Reaction R01512 (pgk), as in step 7 of module M00001.
Step 5: 3-Phospho-D-glyceroyl phosphate <=> D-Glyceraldehyde 3-phosphate. Reaction R01061 (gap, CNQ36_31235), as in step 6 of module M00001.
Step 6: D-Glyceraldehyde 3-phosphate <=> Glycerone phosphate. Reaction R01015 (CNQ36_08495, CNQ36_25905), as in step 5 of module M00001.
Step 7: Glycerone phosphate + D-Glyceraldehyde 3-phosphate <=> D-Fructose 1,6-bisphosphate. Reaction R01068 (CNQ36_03960, CNQ36_18625), as in step 4 of module M00001.
Step 8: D-Fructose 1,6-bisphosphate <=> D-Fructose 6-phosphate. D-Fructose 1,6-bisphosphate + H2O <=> D-Fructose 6-phosphate + Orthophosphate (R00762, EC 3.1.3.11). Catalysed by fructose-1,6-bisphosphatase II: glpX (CNQ36_22950).

C5 isoprenoid biosynthesis, non-mevalonate pathway (module M00096, complete in this genome):
Step 1: D-Glyceraldehyde 3-phosphate + Pyruvate <=> 1-Deoxy-D-xylulose 5-phosphate. Pyruvate + D-Glyceraldehyde 3-phosphate <=> 1-Deoxy-D-xylulose 5-phosphate + CO2 (R05636, EC 2.2.1.7). Catalysed by 1-deoxy-D-xylulose-5-phosphate synthase: dxs (CNQ36_25455), dxs (CNQ36_31030).
Step 2: 1-Deoxy-D-xylulose 5-phosphate <=> 2-C-Methyl-D-erythritol 4-phosphate. 2-C-Methyl-D-erythritol 4-phosphate + NADP+ <=> 1-Deoxy-D-xylulose 5-phosphate + NADPH + H+ (R05688, EC 1.1.1.267). Catalysed by 1-deoxy-D-xylulose-5-phosphate reductoisomerase: CNQ36_28495.
Step 3: 2-C-Methyl-D-erythritol 4-phosphate <=> 4-(Cytidine 5'-diphospho)-2-C-methyl-D-erythritol. 2-C-Methyl-D-erythritol 4-phosphate + CTP <=> 4-(Cytidine 5'-diphospho)-2-C-methyl-D-erythritol + Diphosphate (R05633, EC 2.7.7.60). Catalysed by 2-C-methyl-D-erythritol 4-phosphate cytidylyltransferase: CNQ36_15750.
Step 4: 4-(Cytidine 5'-diphospho)-2-C-methyl-D-erythritol <=> 2-Phospho-4-(cytidine 5'-diphospho)-2-C-methyl-D-erythritol. 4-(Cytidine 5'-diphospho)-2-C-methyl-D-erythritol + ATP <=> 2-Phospho-4-(cytidine 5'-diphospho)-2-C-methyl-D-erythritol + ADP (R05634, EC 2.7.1.148). Catalysed by 4-diphosphocytidyl-2-C-methyl-D-erythritol kinase: CNQ36_14375.
Step 5: 2-Phospho-4-(cytidine 5'-diphospho)-2-C-methyl-D-erythritol <=> 2-C-Methyl-D-erythritol 2,4-cyclodiphosphate. 2-Phospho-4-(cytidine 5'-diphospho)-2-C-methyl-D-erythritol <=> 2-C-Methyl-D-erythritol 2,4-cyclodiphosphate + CMP (R05637, EC 4.6.1.12). Catalysed by 2-C-methyl-D-erythritol 2,4-cyclodiphosphate synthase: CNQ36_15745.
Step 6: 2-C-Methyl-D-erythritol 2,4-cyclodiphosphate <=> 1-Hydroxy-2-methyl-2-butenyl 4-diphosphate. 2-C-Methyl-D-erythritol 2,4-cyclodiphosphate + 2 Reduced ferredoxin <=> 1-Hydroxy-2-methyl-2-butenyl 4-diphosphate + H2O + 2 Oxidized ferredoxin (R08689, EC 1.17.7.1). Catalysed by (E)-4-hydroxy-3-methylbut-2-enyl-diphosphate synthase: CNQ36_28505, CNQ36_31025. Alternatively: 1-Hydroxy-2-methyl-2-butenyl 4-diphosphate + H2O + Oxidized flavodoxin <=> 2-C-Methyl-D-erythritol 2,4-cyclodiphosphate + Reduced flavodoxin (R10859, EC 1.17.7.3). Catalysed by (E)-4-hydroxy-3-methylbut-2-enyl-diphosphate synthase: CNQ36_28505, CNQ36_31025.
Step 7: 1-Hydroxy-2-methyl-2-butenyl 4-diphosphate <=> Isopentenyl diphosphate. 1-Hydroxy-2-methyl-2-butenyl 4-diphosphate + 2 Reduced ferredoxin + 2 H+ <=> Isopentenyl diphosphate + 2 Oxidized ferredoxin + H2O (R05884, EC 1.17.7.4). Catalysed by 4-hydroxy-3-methylbut-2-en-1-yl diphosphate reductase: CNQ36_22975.
Step 8: Isopentenyl diphosphate <=> Dimethylallyl diphosphate (R01123, EC 5.3.3.2). Catalysed by isopentenyl-diphosphate Delta-isomerase: CNQ36_30940.

Heme biosynthesis, bacteria, glutamyl-tRNA => coproporphyrin III => heme (module M00926, complete in this genome):
Step 1: L-Glutamyl-tRNA(Glu) <=> (S)-4-Amino-5-oxopentanoate. Reaction R04109 (CNQ36_19815), as in step 2 of module M00121.
Step 2: (S)-4-Amino-5-oxopentanoate <=> 5-Aminolevulinate. Reaction R02272 (hemL, CNQ36_29555), as in step 3 of module M00121.
Step 3: 5-Aminolevulinate <=> Porphobilinogen. Reaction R00036 (CNQ36_19890), as in step 4 of module M00121.
Step 4: Porphobilinogen <=> Hydroxymethylbilane. Reaction R00084 (CNQ36_19820, hemC), as in step 5 of module M00121.
Step 5: Hydroxymethylbilane <=> Uroporphyrinogen III. Reaction R03165 (CNQ36_13420, CNQ36_19825), as in step 6 of module M00121.
Step 6: Uroporphyrinogen III <=> Coproporphyrinogen III. Reaction R03197 (CNQ36_25550), as in step 7 of module M00121.
Step 7: Coproporphyrinogen III <=> Coproporphyrin III. Coproporphyrinogen III + 3 Oxygen <=> Coproporphyrin III + 3 Hydrogen peroxide (R04178, EC 1.3.3.15). Catalysed by protoporphyrinogen/coproporphyrinogen III oxidase: hemG.
Step 8: Coproporphyrin III <=> Fe-coproporphyrin III. Fe-coproporphyrin III + 2 H+ <=> Coproporphyrin III + Fe2+ (R11329, EC 4.99.1.9). Catalysed by protoporphyrin/coproporphyrin ferrochelatase: CNQ36_29235.
Step 9: Fe-coproporphyrin III <=> Heme. Fe-coproporphyrin III + 2 Hydrogen peroxide <=> Heme + 2 CO2 + 4 H2O (R11522, EC 1.3.98.5). Catalysed by hydrogen peroxide-dependent heme synthase: CNQ36_25720.

Deoxyribonucleotide biosynthesis, ADP/GDP/CDP/UDP => dATP/dGTP/dCTP/dUTP (module M00053, complete in this genome):
Step 1: ADP <=> dADP. dADP + Thioredoxin disulfide + H2O <=> Thioredoxin + ADP (R02017, EC 1.17.4.1). Catalysed by ribonucleoside-diphosphate reductase alpha chain: CNQ36_23720, CNQ36_28970; ribonucleoside-diphosphate reductase beta chain: CNQ36_23715.
Step 2: dADP <=> dATP. ATP + dADP <=> ADP + dATP (R01137, EC 2.7.4.6). Catalysed by nucleoside-diphosphate kinase: CNQ36_11885.
Step 3: New starting compound: GDP <=> dGDP. dGDP + Thioredoxin disulfide + H2O <=> GDP + Thioredoxin (R02019, EC 1.17.4.1). Catalysed by ribonucleoside-diphosphate reductase alpha chain: CNQ36_23720, CNQ36_28970; ribonucleoside-diphosphate reductase beta chain: CNQ36_23715.
Step 4: dGDP <=> dGTP. ATP + dGDP <=> ADP + dGTP (R01857, EC 2.7.4.6). Catalysed by nucleoside-diphosphate kinase: CNQ36_11885.
Step 5: New starting compound: CDP <=> dCDP. dCDP + Thioredoxin disulfide + H2O <=> Thioredoxin + CDP (R02024, EC 1.17.4.1). Catalysed by ribonucleoside-diphosphate reductase alpha chain: CNQ36_23720, CNQ36_28970; ribonucleoside-diphosphate reductase beta chain: CNQ36_23715.
Step 6: dCDP <=> dCTP. ATP + dCDP <=> ADP + dCTP (R02326, EC 2.7.4.6). Catalysed by nucleoside-diphosphate kinase: CNQ36_11885.
Step 7: New starting compound: UDP <=> dUDP. dUDP + Thioredoxin disulfide + H2O <=> Thioredoxin + UDP (R02018, EC 1.17.4.1). Catalysed by ribonucleoside-diphosphate reductase alpha chain: CNQ36_23720, CNQ36_28970; ribonucleoside-diphosphate reductase beta chain: CNQ36_23715.
Step 8: dUDP <=> dUTP. ATP + dUDP <=> ADP + dUTP (R02331, EC 2.7.4.6). Catalysed by nucleoside-diphosphate kinase: CNQ36_11885.

Siroheme biosynthesis, glutamyl-tRNA => siroheme (module M00846, complete in this genome):
Step 1: L-Glutamyl-tRNA(Glu) <=> (S)-4-Amino-5-oxopentanoate. Reaction R04109 (CNQ36_19815), as in step 2 of module M00121.
Step 2: (S)-4-Amino-5-oxopentanoate <=> 5-Aminolevulinate. Reaction R02272 (hemL, CNQ36_29555), as in step 3 of module M00121.
Step 3: 5-Aminolevulinate <=> Porphobilinogen. Reaction R00036 (CNQ36_19890), as in step 4 of module M00121.
Step 4: Porphobilinogen <=> Hydroxymethylbilane. Reaction R00084 (CNQ36_19820, hemC), as in step 5 of module M00121.
Step 5: Hydroxymethylbilane <=> Uroporphyrinogen III. Reaction R03165 (CNQ36_13420, CNQ36_19825), as in step 6 of module M00121.
Step 6: Uroporphyrinogen III <=> Precorrin 2. 2 S-Adenosyl-L-methionine + Uroporphyrinogen III <=> 2 S-Adenosyl-L-homocysteine + Precorrin 2 (R03194, EC 2.1.1.107). Catalysed by uroporphyrin-III C-methyltransferase / precorrin-2 dehydrogenase / sirohydrochlorin ferrochelatase: cobA (CNQ36_06440); uroporphyrinogen III methyltransferase / synthase: CNQ36_19825.
Step 7: Precorrin 2 <=> Sirohydrochlorin. Precorrin 2 + NAD+ <=> Sirohydrochlorin + NADH + H+ (R03947, EC 1.3.1.76). Catalysed by uroporphyrin-III C-methyltransferase / precorrin-2 dehydrogenase / sirohydrochlorin ferrochelatase: cobA.
Step 8: Sirohydrochlorin <=> Siroheme. Siroheme + 2 H+ <=> Fe2+ + Sirohydrochlorin (R02864, EC 4.99.1.4). Catalysed by uroporphyrin-III C-methyltransferase / precorrin-2 dehydrogenase / sirohydrochlorin ferrochelatase: cobA.

UDP-MurNAc biosynthesis, Fru-6P => UDP-MurNAc (module M00995, complete in this genome):
Step 1: D-Fructose 6-phosphate <=> D-Glucosamine 6-phosphate. L-Glutamine + D-Fructose 6-phosphate <=> L-Glutamate + D-Glucosamine 6-phosphate (R00768, EC 2.6.1.16). Catalysed by glutamine---fructose-6-phosphate transaminase (isomerizing): glmS (CNQ36_12685), glmS (CNQ36_21295).
Step 2: D-Glucosamine 6-phosphate <=> alpha-D-Glucosamine 1-phosphate. alpha-D-Glucosamine 1-phosphate <=> D-Glucosamine 6-phosphate (R02060, EC 5.4.2.10). Catalysed by phosphoglucosamine mutase: CNQ36_21275.
Step 3: alpha-D-Glucosamine 1-phosphate <=> N-Acetyl-alpha-D-glucosamine 1-phosphate. Acetyl-CoA + alpha-D-Glucosamine 1-phosphate <=> CoA + N-Acetyl-alpha-D-glucosamine 1-phosphate (R05332, EC 2.3.1.157). Catalysed by bifunctional UDP-N-acetylglucosamine pyrophosphorylase / glucosamine-1-phosphate N-acetyltransferase: glmU (CNQ36_14270).
Step 4: N-Acetyl-alpha-D-glucosamine 1-phosphate <=> UDP-N-acetyl-alpha-D-glucosamine. UTP + N-Acetyl-alpha-D-glucosamine 1-phosphate <=> Diphosphate + UDP-N-acetyl-alpha-D-glucosamine (R00416, EC 2.7.7.23). Catalysed by bifunctional UDP-N-acetylglucosamine pyrophosphorylase / glucosamine-1-phosphate N-acetyltransferase: glmU.
Step 5: UDP-N-acetyl-alpha-D-glucosamine <=> UDP-N-acetyl-3-(1-carboxyvinyl)-D-glucosamine. Phosphoenolpyruvate + UDP-N-acetyl-alpha-D-glucosamine <=> UDP-N-acetyl-3-(1-carboxyvinyl)-D-glucosamine + Orthophosphate (R00660, EC 2.5.1.7). Catalysed by UDP-N-acetylglucosamine 1-carboxyvinyltransferase: murA (CNQ36_13385), CNQ36_25380.
Step 6: UDP-N-acetyl-3-(1-carboxyvinyl)-D-glucosamine <=> UDP-N-acetylmuramate. UDP-N-acetylmuramate + NAD+ <=> UDP-N-acetyl-3-(1-carboxyvinyl)-D-glucosamine + NADH + H+ (R03191, EC 1.3.1.98). Catalysed by UDP-N-acetylmuramate dehydrogenase: CNQ36_20880. Alternatively: UDP-N-acetylmuramate + NADP+ <=> UDP-N-acetyl-3-(1-carboxyvinyl)-D-glucosamine + NADPH + H+ (R03192, EC 1.3.1.98). Catalysed by UDP-N-acetylmuramate dehydrogenase: CNQ36_20880.

Ornithine biosynthesis, glutamate => ornithine (module M00028, complete in this genome):
Step 1: L-Glutamate <=> N-Acetyl-L-glutamate. Acetyl-CoA + L-Glutamate <=> CoA + N-Acetyl-L-glutamate (R00259, EC 2.3.1.1). Catalysed by amino-acid N-acetyltransferase: CNQ36_19550; glutamate N-acetyltransferase / amino-acid N-acetyltransferase: CNQ36_06575; N-acetylglutamate synthase: CNQ36_23230.
Step 2: N-Acetyl-L-glutamate <=> N-Acetyl-L-glutamate 5-phosphate. ATP + N-Acetyl-L-glutamate <=> ADP + N-Acetyl-L-glutamate 5-phosphate (R02649, EC 2.7.2.8). Catalysed by acetylglutamate kinase: argB (CNQ36_06570).
Step 3: N-Acetyl-L-glutamate 5-phosphate <=> N-Acetyl-L-glutamate 5-semialdehyde. N-Acetyl-L-glutamate 5-semialdehyde + Orthophosphate + NADP+ <=> N-Acetyl-L-glutamate 5-phosphate + NADPH + H+ (R03443, EC 1.2.1.38). Catalysed by N-acetyl-gamma-glutamyl-phosphate reductase: CNQ36_06580.
Step 4: N-Acetyl-L-glutamate 5-semialdehyde <=> N-Acetylornithine. N-Acetylornithine + 2-Oxoglutarate <=> N-Acetyl-L-glutamate 5-semialdehyde + L-Glutamate (R02283, EC 2.6.1.11). Catalysed by acetylornithine/N-succinyldiaminopimelate aminotransferase: CNQ36_06565.
Step 5: N-Acetylornithine <=> L-Ornithine. N-Acetylornithine + H2O <=> Acetate + L-Ornithine (R00669, EC 3.5.1.16). Catalysed by acetylornithine deacetylase: CNQ36_20010. Alternatively: N-Acetylornithine + L-Glutamate <=> L-Ornithine + N-Acetyl-L-glutamate (R02282, EC 2.3.1.35). Catalysed by glutamate N-acetyltransferase / amino-acid N-acetyltransferase: CNQ36_06575.

NAD biosynthesis, aspartate => quinolinate => NAD (module M00115, complete in this genome):
Step 1: L-Aspartate <=> Iminoaspartate. L-Aspartate + Oxygen <=> Iminoaspartate + Hydrogen peroxide (R00481, EC 1.4.3.16). Catalysed by L-aspartate oxidase: CNQ36_19520.
Step 2: Iminoaspartate <=> Quinolinate. Quinolinate + 2 H2O + Orthophosphate <=> Iminoaspartate + Glycerone phosphate (R04292, EC 2.5.1.72). Catalysed by quinolinate synthase: CNQ36_09640.
Step 3: Quinolinate <=> Nicotinate D-ribonucleotide. Nicotinate D-ribonucleotide + Diphosphate + CO2 <=> Quinolinate + 5-Phospho-alpha-D-ribose 1-diphosphate (R03348, EC 2.4.2.19). Catalysed by nicotinate-nucleotide pyrophosphorylase (carboxylating): CNQ36_19525.
Step 4: Nicotinate D-ribonucleotide <=> Deamino-NAD+. ATP + Nicotinate D-ribonucleotide <=> Diphosphate + Deamino-NAD+ (R03005, EC 2.7.7.18). Catalysed by nicotinate-nucleotide adenylyltransferase: CNQ36_11715.
Step 5: Deamino-NAD+ <=> NAD+. ATP + Deamino-NAD+ + Ammonia <=> AMP + Diphosphate + NAD+ (R00189, EC 6.3.1.5). Catalysed by NAD+ synthase: CNQ36_01100. Alternatively: ATP + Deamino-NAD+ + L-Glutamine + H2O <=> AMP + Diphosphate + NAD+ + L-Glutamate (R00257, EC 6.3.5.1). Catalysed by NAD+ synthase (glutamine-hydrolysing): CNQ36_09995.

Threonine biosynthesis, aspartate => homoserine => threonine (module M00018, complete in this genome):
Step 1: L-Aspartate <=> 4-Phospho-L-aspartate. Reaction R00480 (CNQ36_18795), as in step 1 of module M00016.
Step 2: 4-Phospho-L-aspartate <=> L-Aspartate 4-semialdehyde. Reaction R02291 (CNQ36_12040, CNQ36_18800), as in step 2 of module M00016.
Step 3: L-Aspartate 4-semialdehyde <=> L-Homoserine. L-Homoserine + NAD+ <=> L-Aspartate 4-semialdehyde + NADH + H+ (R01773, EC 1.1.1.3). Catalysed by homoserine dehydrogenase: CNQ36_24380. Alternatively: L-Homoserine + NADP+ <=> L-Aspartate 4-semialdehyde + NADPH + H+ (R01775, EC 1.1.1.3). Catalysed by homoserine dehydrogenase: CNQ36_24380.
Step 4: L-Homoserine <=> O-Phospho-L-homoserine. ATP + L-Homoserine <=> ADP + O-Phospho-L-homoserine (R01771, EC 2.7.1.39). Catalysed by homoserine kinase: CNQ36_24390.
Step 5: O-Phospho-L-homoserine <=> L-Threonine. O-Phospho-L-homoserine + H2O <=> L-Threonine + Orthophosphate (R01466, EC 4.2.3.1). Catalysed by threonine synthase: CNQ36_15590, CNQ36_24385.

Lycopene biosynthesis, geranylgeranyl-PP => lycopene (module M00097, complete in this genome):
Step 1: Geranylgeranyl diphosphate <=> Prephytoene diphosphate. 2 Geranylgeranyl diphosphate <=> Diphosphate + Prephytoene diphosphate (R02065, EC 2.5.1.32). Catalysed by 15-cis-phytoene synthase: CNQ36_26835, hpnD (CNQ36_30995).
Step 2: Prephytoene diphosphate <=> 15-cis-Phytoene. Prephytoene diphosphate <=> Diphosphate + 15-cis-Phytoene (R04218, EC 2.5.1.32). Catalysed by 15-cis-phytoene synthase: CNQ36_26835, hpnD.
Step 3: 15-cis-Phytoene <=> 15,9'-dicis-Phytofluene. Reaction R09653.
Step 4: 15,9'-dicis-Phytofluene <=> 9,15,9'-tricis-zeta-Carotene. Reaction R09654.
Step 5: 9,15,9'-tricis-zeta-Carotene <=> 9,9'-dicis-zeta-Carotene. Reaction R09655.
Step 6: 9,9'-dicis-zeta-Carotene <=> 7,9,9'-tricis-Neurosporene. Reaction R09656.
Step 7: 7,9,9'-tricis-Neurosporene <=> 7,9,7',9'-tetracis-Lycopene. Reaction R09658.
Step 8: 7,9,7',9'-tetracis-Lycopene <=> Lycopene. Reaction R07512.
Step 9: From the product of step 2: 15-cis-Phytoene <=> all-trans-Phytofluene. 15-cis-Phytoene + Acceptor <=> all-trans-Phytofluene + Reduced acceptor (R09692, EC 1.3.99.28, 1.3.99.29, 1.3.99.31). Catalysed by phytoene desaturase: CNQ36_26840.
Step 10: all-trans-Phytofluene <=> all-trans-zeta-Carotene. all-trans-Phytofluene + Acceptor <=> all-trans-zeta-Carotene + Reduced acceptor (R04787, EC 1.3.99.28, 1.3.99.29, 1.3.99.31). Catalysed by phytoene desaturase: CNQ36_26840.
Step 11: all-trans-zeta-Carotene <=> all-trans-Neurosporene. all-trans-zeta-Carotene + Reduced acceptor + Oxygen <=> all-trans-Neurosporene + 2 H2O + Acceptor (R04798, EC 1.3.99.26, 1.3.99.28, 1.3.99.31). Catalysed by phytoene desaturase: CNQ36_26840.
Step 12: all-trans-Neurosporene <=> Lycopene. all-trans-Neurosporene + Reduced acceptor + Oxygen <=> Lycopene + Acceptor + 2 H2O (R04800, EC 1.3.99.26, 1.3.99.31). Catalysed by phytoene desaturase: CNQ36_26840.

Purine degradation, xanthine => urea (module M00546, complete in this genome):
Step 1: Xanthine <=> Urate. Xanthine + NAD+ + H2O <=> Urate + NADH + H+ (R02103, EC 1.17.1.4). Catalysed by xanthine dehydrogenase YagR molybdenum-binding subunit: CNQ36_03055, CNQ36_32950; xanthine dehydrogenase YagS FAD-binding subunit: CNQ36_03060, CNQ36_32945; xanthine dehydrogenase YagT iron-sulfur-binding subunit: CNQ36_03065, CNQ36_32940.
Step 2: Urate <=> 5-Hydroxyisourate. Urate + Oxygen + H2O <=> 5-Hydroxyisourate + Hydrogen peroxide (R02106, EC 1.7.3.3). Catalysed by urate oxidase: pucL (CNQ36_26555).
Step 3: 5-Hydroxyisourate <=> 5-Hydroxy-2-oxo-4-ureido-2,5-dihydro-1H-imidazole-5-carboxylate. 5-Hydroxyisourate + H2O <=> 5-Hydroxy-2-oxo-4-ureido-2,5-dihydro-1H-imidazole-5-carboxylate (R06601, EC 3.5.2.17). Catalysed by 5-hydroxyisourate hydrolase: uraH (CNQ36_26550).
Step 4: 5-Hydroxy-2-oxo-4-ureido-2,5-dihydro-1H-imidazole-5-carboxylate <=> (S)-Allantoin. 5-Hydroxy-2-oxo-4-ureido-2,5-dihydro-1H-imidazole-5-carboxylate <=> (S)-Allantoin + CO2 (R06604, EC 4.1.1.97). Catalysed by 2-oxo-4-hydroxy-4-carboxy-5-ureidoimidazoline decarboxylase: CNQ36_21890, uraD (CNQ36_26545).
Step 5: (S)-Allantoin <=> Allantoate. (S)-Allantoin + H2O <=> Allantoate (R02425, EC 3.5.2.5). Catalysed by allantoinase: allB (CNQ36_26705).
Step 6: Allantoate <=> Urea. Allantoate + H2O <=> (S)-Ureidoglycolate + Urea (R02422, EC 3.5.3.4). Catalysed by allantoicase: alc (CNQ36_26710).

Adenine ribonucleotide degradation, AMP => Urate (module M00958, complete in this genome):
Step 1: AMP <=> IMP. Reaction R00181.
Step 2: IMP <=> Inosine. IMP + H2O <=> Inosine + Orthophosphate (R01126, EC 3.1.3.5). Catalysed by 5'-nucleotidase: CNQ36_16155; 5'-nucleotidase: CNQ36_12920.
Step 3: From the substrate of step 1: AMP <=> Adenosine. AMP + H2O <=> Adenosine + Orthophosphate (R00183, EC 3.1.3.5). Catalysed by 5'-nucleotidase: CNQ36_16155; 5'-nucleotidase: CNQ36_12920.
Step 4: Adenosine <=> Inosine. Adenosine + H2O <=> Inosine + Ammonia (R01560, EC 3.5.4.4). Catalysed by adenosine deaminase: CNQ36_20885, CNQ36_22100, CNQ36_31915; purine-nucleoside/S-methyl-5'-thioadenosine phosphorylase / adenosine deaminase: CNQ36_09250.
Step 5: Inosine <=> Hypoxanthine. Inosine + Orthophosphate <=> Hypoxanthine + alpha-D-Ribose 1-phosphate (R01863, EC 2.4.2.1). Catalysed by purine-nucleoside phosphorylase: CNQ36_22175; purine-nucleoside/S-methyl-5'-thioadenosine phosphorylase / adenosine deaminase: CNQ36_09250.
Step 6: Hypoxanthine <=> Xanthine. Hypoxanthine + NAD+ + H2O <=> Xanthine + NADH + H+ (R01768, EC 1.17.1.4). Catalysed by xanthine dehydrogenase YagR molybdenum-binding subunit: CNQ36_03055, CNQ36_32950; xanthine dehydrogenase YagS FAD-binding subunit: CNQ36_03060, CNQ36_32945; xanthine dehydrogenase YagT iron-sulfur-binding subunit: CNQ36_03065, CNQ36_32940.
Step 7: Xanthine <=> Urate. Reaction R02103 (CNQ36_03055, CNQ36_32950, CNQ36_03060, CNQ36_32945, CNQ36_03065, CNQ36_32940), as in step 1 of module M00546.

Menaquinone biosynthesis, futalosine pathway (module M00930, complete in this genome):
Step 1: Chorismate <=> 3-[(1-Carboxyvinyl)oxy]benzoate. Chorismate <=> 3-[(1-Carboxyvinyl)oxy]benzoate + H2O (R10666, EC 4.2.1.151). Catalysed by chorismate dehydratase: CNQ36_20240.
Step 2: 3-[(1-Carboxyvinyl)oxy]benzoate <=> 6-Amino-6-deoxyfutalosine. S-Adenosyl-L-methionine + 3-[(1-Carboxyvinyl)oxy]benzoate + H2O <=> 6-Amino-6-deoxyfutalosine + L-Methionine + HCO3- (R10667, EC 2.5.1.120). Catalysed by aminodeoxyfutalosine synthase: CNQ36_20170.
Step 3: 6-Amino-6-deoxyfutalosine <=> Futalosine. 6-Amino-6-deoxyfutalosine + H2O <=> Futalosine + Ammonia (R10695, EC 3.5.4.40). Catalysed by aminodeoxyfutalosine deaminase: CNQ36_28350.
Step 4: Futalosine <=> Dehypoxanthine futalosine. Futalosine + H2O <=> Dehypoxanthine futalosine + Hypoxanthine (R08587, EC 3.2.2.26). Catalysed by futalosine hydrolase: CNQ36_15455.
Step 5: Dehypoxanthine futalosine <=> Cyclic dehypoxanthine futalosine. Dehypoxanthine futalosine + S-Adenosyl-L-methionine <=> Cyclic dehypoxanthine futalosine + 5'-Deoxyadenosine + L-Methionine (R08588, EC 1.21.98.1). Catalysed by cyclic dehypoxanthinyl futalosine synthase: mqnC (CNQ36_20380).
Step 6: Cyclic dehypoxanthine futalosine <=> 1,4-Dihydroxy-6-naphthoate. Cyclic dehypoxanthine futalosine <=> 1,4-Dihydroxy-6-naphthoate + Glycerone (R08589, EC 4.1.99.29). Catalysed by 5,8-dihydroxy-2-naphthoate synthase: CNQ36_15460.

Ornithine-ammonia cycle (module M00978, complete in this genome):
Step 1: Ammonia <=> L-Glutamine. ATP + L-Glutamate + Ammonia <=> ADP + Orthophosphate + L-Glutamine (R00253, EC 6.3.1.2). Catalysed by glutamine synthetase: CNQ36_06735, glnA (CNQ36_09810), CNQ36_09845, glnA (CNQ36_09975).
Step 2: L-Glutamine <=> Carbamoyl phosphate. 2 ATP + L-Glutamine + HCO3- + H2O <=> 2 ADP + Orthophosphate + L-Glutamate + Carbamoyl phosphate (R00575, EC 6.3.5.5). Catalysed by carbamoyl-phosphate synthase large subunit: carB (CNQ36_05930); carbamoyl-phosphate synthase small subunit: CNQ36_05935.
Step 3: Carbamoyl phosphate <=> L-Citrulline. Carbamoyl phosphate + L-Ornithine <=> Orthophosphate + L-Citrulline (R01398, EC 2.1.3.3). Catalysed by ornithine carbamoyltransferase: argF (CNQ36_25165), argF (CNQ36_30115).
Step 4: L-Citrulline <=> N-(L-Arginino)succinate. ATP + L-Citrulline + L-Aspartate <=> AMP + Diphosphate + N-(L-Arginino)succinate (R01954, EC 6.3.4.5). Catalysed by argininosuccinate synthase: CNQ36_06530.
Step 5: N-(L-Arginino)succinate <=> L-Arginine. N-(L-Arginino)succinate <=> Fumarate + L-Arginine (R01086, EC 4.3.2.1). Catalysed by argininosuccinate lyase: argH (CNQ36_06525).
Step 6: L-Arginine <=> CO2 + Ammonia. L-Arginine + 2 H2O <=> L-Ornithine + CO2 + 2 Ammonia (R13308, EC 3.5.3.27). Catalysed by arginine dihydrolase: CNQ36_04755.
